Gut microbiome atlas model msp_1335: Reactions with no subsystem (part 1 of 3)
Organism: Anaeromassilibacillus sp. An172 (metagenomic species pangenome msp_1335)
458 reactions.

1. Raffinose:raffinose alpha-D-galactosyltransferase (rxn00031), EC 2.4.1.166
   2 Melitose ⇌ Sucrose + 1F-alpha-D-Galactosylraffinose  (cytosol)

2. CoA:NAD+ oxidoreductase (rxn00067), EC 1.8.1.14
   NADH + H+ + CoA-disulfide → NAD + 2 CoA  (cytosol)

3. Triphosphate phosphohydrolase (rxn00106), EC 3.6.1.25, 3.6.1.1
   Phosphate + PPi → H2O + Triphosphate  (cytosol)

4. ATP:polyphosphate phosphotransferase (rxn00104), EC 2.7.4.1
   ADP + H+ + Triphosphate → ATP + PPi  (cytosol)

5. adenylate kinase (Inorganic triphosphate) (rxn10052), EC 2.7.4.3
   AMP + H+ + Triphosphate ⇌ ADP + PPi  (cytosol)

6. Adenosine 3',5'-bisphosphate 3'(2')-phosphohydrolase (rxn00137), EC 3.1.3.7
   H2O + Adenosine 3-5-bisphosphate → Phosphate + AMP + H+  (cytosol)

7. Acetyl-CoA:glycine C-acetyltransferase (rxn00273), EC 2.3.1.29
   CoA + 2-Amino-acetoacetate → Acetyl-CoA + Glycine  (cytosol)

8. Acetyl-CoA:maltose O-acetyltransferase (rxn01133), EC 2.3.1.79
   Acetyl-CoA + Maltose → CoA + Acetyl-maltose  (cytosol)

9. Acyl-CoA:acetate CoA-transferase (rxn05833), EC 2.8.3.8
   Acetate + Acyl-CoA ⇌ Acetyl-CoA + Alkanate  (cytosol)

10. Acetyl-CoA:carbon-dioxide ligase (ADP-forming) (rxn06673), EC 6.4.1.2
   Acetyl-CoA + Carboxybiotin-carboxyl-carrier protein → Malonyl-CoA + Holo-[carboxylase]  (cytosol)

11. Biomass_Bacteria
   54.613 H2O + 59.98 ATP + 0.001787 NAD + 4.5e-05 NADH + 0.000335 NADPH + 0.000112 NADP + 0.000168 CoA + 0.01128 NH3 + 0.000223 FAD + 0.000223 Pyridoxal phosphate + 0.000223 S-Adenosyl-L-methionine + 0.000279 Acetyl-CoA + 0.2557 L-Glutamate + 0.000223 Heme + 0.003008 Mn2+ + 0.5953 Glycine + 0.003008 Zn2+ + 0.4991 L-Alanine + 0.2091 GTP + 0.3334 L-Lysine + 0.2342 L-Aspartate + 0.000223 GSH + 0.00376 Sulfate + 0.2874 L-Arginine + 0.1298 CTP + 0.2557 L-Glutamine + 0.2097 L-Serine + 0.000223 TPP + 0.003008 Cu2+ + 0.1493 L-Methionine + 0.1401 UTP + 0.004512 Ca2+ + 0.05523 L-Tryptophan + 0.18 L-Phenylalanine + 0.134 L-Tyrosine + 3.1e-05 Malonyl-CoA + 9.8e-05 Succinyl-CoA + 0.08899 L-Cysteine + 0.000223 Tetrahydrofolate + 0.004512 Cl- + 0.4378 L-Leucine + 0.02481 dATP + 0.03327 Putrescine + 0.0921 L-Histidine + 0.000223 5-10-Methylenetetrahydrofolate + 0.2148 L-Proline + 0.2342 L-Asparagine + 0.003008 Co2+ + 0.4119 L-Valine + 0.2465 L-Threonine + 0.000223 10-Formyltetrahydrofolate + 0.000223 Chorismate + 0.000223 Riboflavin + 0.02561 dGTP + 0.007519 Mg + 0.006744 Spermidine + 0.2823 L-Isoleucine + 0.000223 5-Methyltetrahydrofolate + 0.02561 dCTP + 0.02481 TTP + 0.000223 Siroheme + 5.5e-05 Bactoprenyl diphosphate + 0.006767 Fe2+ + 0.006767 fe3 + 0.001345 two linked disacharide tripeptide murein units (uncrosslinked, middle of chain) + 0.000605 two disacharide linked murein units, tripeptide crosslinked tetrapeptide (A2pm->D-ala) (middle of chain) + 0.005381 two linked disacharide tetrapeptide murein units (uncrosslinked, middle of chain) + 0.005448 two disacharide linked murein units, tetrapeptide corsslinked tetrapeptide (A2pm->D-ala) (middle of chain) + 0.000673 three disacharide linked murein units (tetrapeptide crosslinked tetrapeptide (A2pm->D-ala) & tetrapeptide corsslinked tetrapeptide (A2pm->D-ala)) (middle of chain) → 59.81 ADP + 58.8062 Phosphate + 0.7498 PPi + 59.81 H+ + Biomass  (cytosol)

12. biotin-carboxyl-carrier-protein:carbon-dioxide ligase (ADP-forming) (rxn06672), EC 6.3.4.14
   ATP + H2CO3 + Holo-[carboxylase] ⇌ ADP + Phosphate + H+ + Carboxybiotin-carboxyl-carrier protein  (cytosol)

13. D-glucose O-acetyltransferase (rxn08607), EC 2.3.1.79
   Acetyl-CoA + D-Glucose → CoA + 6-Acetyl-D-glucose  (cytosol)

14. Acetyl-CoA:hexanoate-CoA transferase (rxn08733), EC 2.8.3.8
   Acetyl-CoA + Hexanoate ⇌ Acetate + Hexanoyl-CoA  (cytosol)

15. Spermidine acetyltransferase (N8) (rxn09265), EC 2.3.1.57
   Acetyl-CoA + Spermidine → CoA + H+ + N8-Acetylspermidine  (cytosol)

16. Spermidine acetyltransferase (spermine) (rxn09949), EC 2.3.1.57
   2 Acetyl-CoA + Spermine → 2 CoA + 2 H+ + N1,N12-Diacetylspermine  (cytosol)

17. Acetyl-CoA:histone acetyltransferase (rxn11984), EC 2.3.1.48
   Acetyl-CoA + Histone-L-lysine → CoA + Acetylhistone  (cytosol)

18. acetyl-CoA:phosphinothricin N-acetyltransferase (rxn14279), EC 2.3.1.183
   Acetyl-CoA + Phosphinothricin ⇌ CoA + N-Acetylphinothricin  (cytosol)

19. glycine-cleavage complex (lipoamide), mitochondrial (rxn09499), EC 1.4.4.2
   Glycine + H+ + Lipoamide ⇌ CO2 + S-aminomethyldihydrolipoamide  (cytosol)

20. thiazole phosphate synthesis (xylulose 5-phosphate), yeast-specific (rxn09631)
   Glycine + H+ + L-Cysteine + D-Xylulose5-phosphate + O-Acetyl-L-homoserine → 3 H2O + CO2 + NH3 + Pyruvate + Acetate + GABA + 4-Methyl-5--2-phosphoethyl-thiazole  (cytosol)

21. 2-Acetolactate pyruvate-lyase (carboxylating) (rxn02185), EC 2.2.1.6
   TPP + ALCTT ⇌ Pyruvate + 2-Hydroxyethyl-ThPP  (cytosol)

22. rxn05938, EC 1.2.7.1
   CoA + Pyruvate + Oxidizedferredoxin → CO2 + Acetyl-CoA + H+ + Reducedferredoxin  (cytosol)

23. L-Glutamate:ferredoxin oxidoreductase (transaminating) (rxn05760), EC 1.4.7.1
   2 L-Glutamate + Oxidizedferredoxin ⇌ 2-Oxoglutarate + L-Glutamine + 2 H+ + Reducedferredoxin  (cytosol)

24. 4-Hydroxy-L-glutamate:2-oxoglutarate aminotransferase (rxn02339), EC 2.6.1.23, 2.6.1.1
   2-Oxoglutarate + 4-Hydroxy-L-glutamate ⇌ L-Glutamate + 4-Hydroxy-2-oxoglutarate  (cytosol)

25. 10-Formyltetrahydrofolate:L-glutamate ligase (ADP-forming) (rxn01210), EC 6.3.2.12, 6.3.2.17
   ATP + L-Glutamate + 10-Formyltetrahydrofolate → ADP + Phosphate + H+ + 10-Formyl-THF-L-glutamate  (cytosol)

26. 10-Formyltetrahydrofolyl L-glutamate:L-glutamate gamma-ligase (rxn06882), EC 6.3.2.17
   ATP + L-Glutamate + 10-Formyl-THF-L-glutamate → ADP + Phosphate + H+ + 10-Formyl-THF-polyglutamate  (cytosol)

27. Oxalosuccinate:NADP+ oxidoreductase (decarboxylating) (rxn05794), EC 1.1.1.42
   NADPH + CO2 + 2-Oxoglutarate → NADP + 2 H+ + Oxalosuccinate  (cytosol)

28. 2-oxoglutarate synthase (rev) (rxn05939), EC 1.2.7.3
   CO2 + H+ + Succinyl-CoA + Reducedferredoxin ⇌ CoA + 2-Oxoglutarate + Oxidizedferredoxin  (cytosol)

29. rxn11732, EC 1.1.1.95
   NADH + 2-Oxoglutarate + H+ → NAD + 2-Hydroxyglutarate  (cytosol)

30. Reduced ferredoxin:H+ oxidoreductase (rxn05759), EC 1.12.7.2
   2 Oxidizedferredoxin + H2 → 2 H+ + 2 Reducedferredoxin  (cytosol)

31. Ferredoxin:NADP+ oxidoreductase (rxn05937), EC 1.18.1.2
   NADP + H+ + Reducedferredoxin ⇌ NADPH + Oxidizedferredoxin  (cytosol)

32. 2-oxobutanoate:ferredoxin 2-oxidoreductase (CoA-propionylating) (rxn05940), EC 1.2.7.1, 1.2.7.2
   CoA + 2-Oxobutyrate + Oxidizedferredoxin ⇌ CO2 + H+ + Propionyl-CoA + Reducedferredoxin  (cytosol)

33. 3-(indol-3-yl)pyruvate:ferredoxin oxidoreductase (rxn07193), EC 1.2.7.8
   CO2 + H+ + S-2-(Indol-3-yl)acetyl-CoA + Reducedferredoxin → CoA + Indolepyruvate + Oxidizedferredoxin  (cytosol)

34. Ferredoxin:NAD oxidoreductase (rxn06990), EC 1.18.1.3
   NADH + Oxidizedferredoxin → NAD + H+ + Reducedferredoxin  (cytosol)

35. Phosphoenolpyruvate:protein-L-histidine N-pros-phosphotransferase (rxn06200), EC 2.7.3.9
   Pyruvate + H+ + Protein N-pros-phosphohistidine → Phosphoenolpyruvate + Protein histidine  (cytosol)

36. CTP:pyruvate O2-phosphotransferase (rxn00411), EC 2.7.1.40
   Phosphoenolpyruvate + CDP → Pyruvate + CTP  (cytosol)

37. PDH2 (rxn10951), EC 1.2.7.1
   CoA + Pyruvate + FMN + H+ → CO2 + Acetyl-CoA + FMNH2  (cytosol)

38. TMDSf (rxn11007), EC 2.1.1.45
   5-10-Methylenetetrahydrofolate + dUMP + FMNH2 ⇌ FMN + Tetrahydrofolate + dTMP  (cytosol)

39. 5,6,7,8-Tetrahydrofolate:NAD+ oxidoreductase (rxn00685), EC 1.5.1.3
   NAD + Tetrahydrofolate → NADH + 3 H+ + Folate  (cytosol)

40. 5,6,7,8-Tetrahydrofolate:NADP+ oxidoreductase (rxn00687), EC 1.5.1.3
   NADP + Tetrahydrofolate → NADPH + 3 H+ + Folate  (cytosol)

41. rxn90004, EC 2.7.1.40
   Pyruvate + dCTP ⇌ Phosphoenolpyruvate + dCDP  (cytosol)

42. UTP:pyruvate O2-phosphotransferase (rxn00460), EC 2.7.1.40
   UDP + Phosphoenolpyruvate → Pyruvate + UTP  (cytosol)

43. rxn90005, EC 2.7.1.40
   Pyruvate + TTP ⇌ Phosphoenolpyruvate + dTDP  (cytosol)

44. ITP:pyruvate O2-phosphotransferase (rxn00517), EC 2.7.1.40
   Phosphoenolpyruvate + IDP → Pyruvate + ITP  (cytosol)

45. ITP:D-fructose-6-phosphate 1-phosphotransferase (rxn00557), EC 2.7.1.11
   ITP + D-fructose-6-phosphate → IDP + D-fructose-1,6-bisphosphate  (cytosol)

46. adentylate kinase (ITP) (rxn08067), EC 2.7.4.3
   AMP + ITP ⇌ ADP + IDP  (cytosol)

47. ITP:Sedoheptulose 7-phosphate 1-phosphotransferase (rxn01348), EC 2.7.1.11
   ITP + Sedoheptulose7-phosphate → IDP + Sedoheptulose 1,7-bisphosphate  (cytosol)

48. N-Acylneuraminate 9-phosphate pyruvate-lyase (rxn06239), EC 2.5.1.57
   H2O + Phosphoenolpyruvate + N-Acyl-D-mannosamine 6-phosphate → Phosphate + H+ + N-Acylneuraminate 9-phosphate  (cytosol)

49. UTP:D-fructose-6-phosphate 1-phosphotransferase (rxn00556), EC 2.7.1.11
   UTP + D-fructose-6-phosphate → UDP + D-fructose-1,6-bisphosphate  (cytosol)

50. UTP:1-phospho-alpha-D-glucuronate uridylyltransferase (rxn01006), EC 2.7.7.44
   UTP + D-Glucuronate 1-phosphate ⇌ PPi + UDPglucuronate  (cytosol)

51. alpha-D-glucuronate:N-acetyl-beta-D-galactosaminyl-(1->4)-beta-D- (rxn07241), EC 2.4.1.226
   UDPglucuronate + N-Acetyl-beta-D-galactosaminyl-(1->4)-beta-D- glucuronosylproteoglycan ⇌ UDP + beta-D-Glucuronosyl-(1->3)-N-acetyl-beta-D-galactosaminyl-(1->4)- beta-D-glucuronosylproteoglycan  (cytosol)

52. UDP-D-glucuronate pyrophosphohydrolase (periplasm) (rxn09355), EC 3.6.1.45
   H2O + UDPglucuronate → UMP + D-Glucuronate 1-phosphate  (cytosol)

53. UDPMurAc(oyl-L-Ala-D-gamma-Glu-L-Lys-D-Ala-D-Ala):undecaprenyl- (rxn03902), EC 2.7.8.13
   Undecaprenylphosphate + UDP-N-acetylmuramoyl-L-alanyl-D-glutamyl-L-lysyl-D-alanyl-D-alanine ⇌ UMP + N-acetylmuramoyl-L-alanyl-D-glutamyl-L-lysyl-D-alanyl-D-alanine-diphosphoundecaprenol  (cytosol)

54. UDP-N-acetylglucosamine-N-acetylmuramyl-(pentapeptide)pyrophosphoryl-undecaprenol N-acetylglucosamine transferase (rxn03405), EC 2.4.1.227
   UDP-N-acetylglucosamine + N-acetylmuramoyl-L-alanyl-D-glutamyl-L-lysyl-D-alanyl-D-alanine-diphosphoundecaprenol ⇌ UDP + Undecaprenyl-diphospho-N-acetylmuramoyl-(N-acetylglucosamine)-L-alanyl-D-glutamyl-L-lysyl-D-alanyl-D-alanine  (cytosol)

55. Undecaprenyl-diphospho-N-acetylmuramoyl-(N-acetylglucosamine)- (rxn03406), EC 6.3.1.2
   ATP + NH3 + Undecaprenyl-diphospho-N-acetylmuramoyl-(N-acetylglucosamine)-L-alanyl-D-glutamyl-L-lysyl-D-alanyl-D-alanine → ADP + Phosphate + H+ + Undecaprenyl-diphospho-N-acetylmuramoyl-(N-acetylglucosamine)-L-alanyl-D-glutaminyl-L-lysyl-D-alanyl-D-alanine  (cytosol)

56. L-Alanyl-tRNA:UDP-N-acetylmuramoyl-L-alanyl-D-glutamyl-L-lysyl-D- (rxn06836), EC 2.3.2.10
   Undecaprenyl-diphospho-N-acetylmuramoyl-(N-acetylglucosamine)-L-alanyl-D-glutaminyl-L-lysyl-D-alanyl-D-alanine + 5 Glycyl-tRNA(Gly) → 5 H+ + Undecaprenyl-diphospho-N-acetylmuramoyl-(N-acetylglucosamine)-L- alanyl-D-glutaminyl-L-lysyl-(glycyl)5-D-alanyl-D-alanine + 5 tRNA(Gly)  (cytosol)

57. L-Alanyl-tRNA:UDP-N-acetylmuramoyl-L-alanyl-D-glutamyl-L-lysyl-D- (rxn06837), EC 2.3.2.10
   4 H+ + Undecaprenyl-diphospho-N-acetylmuramoyl-(N-acetylglucosamine)-L- alanyl-D-isoglutaminyl-L-lysyl-(glycyl)5-D-alanyl-D-alanine + 5 tRNA(Gly) → Undecaprenyl-diphospho-N-acetylmuramoyl-(N-acetylglucosamine)-L-alanyl-D-isoglutaminyl-L-lysyl-D-alanyl-D-alanine + 5 Glycyl-tRNA(Gly)  (cytosol)

58. L-Alanyl-tRNA:UDP-N-acetylmuramoyl-L-alanyl-D-glutamyl-L-lysyl-D- (rxn06838), EC 2.3.2.10
   Undecaprenyl-diphospho-N-acetylmuramoyl-(N-acetylglucosamine)-L-alanyl-D-glutaminyl-meso-2,6-diaminopimeloyl-D-alanyl-D-alanine + 5 Glycyl-tRNA(Gly) → 5 H+ + Undecaprenyl-diphospho-N-acetylmuramoyl-(N-acetylglucosamine)-L- alanyl-D-glutaminyl-meso-2,6-diaminopimeloyl-(glycyl)5-D-alanyl-D- alanine + 5 tRNA(Gly)  (cytosol)

59. UTP:Sedoheptulose 7-phosphate 1-phosphotransferase (rxn01347), EC 2.7.1.11
   UTP + Sedoheptulose7-phosphate → UDP + Sedoheptulose 1,7-bisphosphate  (cytosol)

60. UDP-N-acetylglucosamine diphosphorylase (rxn09486), EC 2.7.7.23
   UTP + N-Acetyl-D-glucosamine1-phosphate ⇌ PPi + UDP-N-acetyl-D-galactosamine  (cytosol)

61. UDP-N-acetyl-D-galactosamine:D-glucuronyl-N-acetyl-1,3-beta-D- (rxn06741), EC 2.4.1.175
   UDP-N-acetyl-D-galactosamine + D-Glucuronyl-N-acetyl-1,3-beta-D-galactosaminylproteoglycan ⇌ UDP + N-Acetyl-beta-D-galactosaminyl-1,4-beta-D-glucuronyl-N-acetyl-1,3- beta-D-galactosaminylproteoglycan  (cytosol)

62. UDP-N-acetyl-D-galactosamine pyrophosphohydrolase (periplasm) (rxn09340), EC 3.6.1.45
   H2O + UDP-N-acetyl-D-galactosamine → UMP + N-Acetyl-D-galactosamine 1-phosphate  (cytosol)

63. N-acetyl-D-galactosamine 1-phosphatase (periplasm) (rxn08035), EC 3.1.3.10
   H2O + N-Acetyl-D-galactosamine 1-phosphate → Phosphate + H+ + N-Acetyl-D-chondrosamine  (cytosol)

64. CTP:D-fructose-6-phosphate 1-phosphotransferase (rxn00554), EC 2.7.1.11
   CTP + D-fructose-6-phosphate → CDP + D-fructose-1,6-bisphosphate  (cytosol)

65. CTP:Sedoheptulose 7-phosphate 1-phosphotransferase (rxn01346), EC 2.7.1.11
   CTP + Sedoheptulose7-phosphate → CDP + Sedoheptulose 1,7-bisphosphate  (cytosol)

66. CDP-diacylglycerol synthetase (n-C12:0) (rxn08306), EC 2.7.7.41
   CTP + 1,2-didodecanoyl-sn-glycerol 3-phosphate ⇌ PPi + CDP-1,2-didodecanoylglycerol  (cytosol)

67. Phosphatidylglycerol synthase (n-C12:0) (rxn09108), EC 2.7.8.5
   Glycerol-3-phosphate + CDP-1,2-didodecanoylglycerol ⇌ CMP + Phosphatidylglycerophosphate didodecanoyl  (cytosol)

68. CDP-diacylglycerol synthetase (n-C14:0) (rxn08307), EC 2.7.7.41
   CTP + 1,2-ditetradecanoyl-sn-glycerol 3-phosphate ⇌ PPi + CDP-1,2-ditetradecanoylglycerol  (cytosol)

69. Phosphatidylglycerol synthase (n-C14:0) (rxn09109), EC 2.7.8.5
   Glycerol-3-phosphate + CDP-1,2-ditetradecanoylglycerol ⇌ CMP + Phosphatidylglycerophosphate ditetradecanoyl  (cytosol)

70. CDP-diacylglycerol synthetase (n-C14:1) (rxn08308), EC 2.7.7.41
   CTP + 1,2-ditetradec-7-enoyl-sn-glycerol 3-phosphate ⇌ PPi + CDP-1,2-ditetradec-7-enoylglycerol  (cytosol)

71. Phosphatidylglycerol synthase (n-C14:1) (rxn09110), EC 2.7.8.5
   Glycerol-3-phosphate + CDP-1,2-ditetradec-7-enoylglycerol ⇌ CMP + Phosphatidylglycerophosphate ditetradec-7-enoyl  (cytosol)

72. CDP-diacylglycerol synthetase (n-C16:0) (rxn08309), EC 2.7.7.41
   CTP + 1,2-dihexadecanoyl-sn-glycerol 3-phosphate ⇌ PPi + CDP-1,2-dihexadecanoylglycerol  (cytosol)

73. Phosphatidylglycerol synthase (n-C16:0) (rxn09111), EC 2.7.8.5
   Glycerol-3-phosphate + CDP-1,2-dihexadecanoylglycerol → CMP + Phosphatidylglycerophosphate dihexadecanoyl  (cytosol)

74. CDP-diacylglycerol synthetase (n-C16:1) (rxn08310), EC 2.7.7.41
   CTP + 1,2-dihexadec-9-enoyl-sn-glycerol 3-phosphate ⇌ PPi + CDP-1,2-dihexadec-9-enoylglycerol  (cytosol)

75. Phosphatidylglycerol synthase (n-C16:1) (rxn09112), EC 2.7.8.5
   Glycerol-3-phosphate + CDP-1,2-dihexadec-9-enoylglycerol ⇌ CMP + Phosphatidylglycerophosphate dihexadec-9-enoyl  (cytosol)

76. CDP-diacylglycerol synthetase (n-C18:0) (rxn08311), EC 2.7.7.41
   CTP + 1,2-dioctadecanoyl-sn-glycerol 3-phosphate ⇌ PPi + CDP-1,2-dioctadecanoylglycerol  (cytosol)

77. Phosphatidylglycerol synthase (n-C18:0) (rxn09113), EC 2.7.8.5
   Glycerol-3-phosphate + CDP-1,2-dioctadecanoylglycerol ⇌ CMP + Phosphatidylglycerophosphate dioctadecanoyl  (cytosol)

78. CDP-diacylglycerol synthetase (n-C18:1) (rxn08312), EC 2.7.7.41
   CTP + 1,2-dioctadec-11-enoyl-sn-glycerol 3-phosphate ⇌ PPi + CDP-1,2-dioctadec-11-enoylglycerol  (cytosol)

79. Phosphatidylglycerol synthase (n-C18:1) (rxn09114), EC 2.7.8.5
   Glycerol-3-phosphate + CDP-1,2-dioctadec-11-enoylglycerol ⇌ CMP + Phosphatidylglycerophosphate dioctadec-11-enoyl  (cytosol)

80. ribonucleoside-triphosphate reductase (CTP) (flavodoxin) (rxn09237)
   CTP + flavodoxin (reduced) ⇌ H2O + dCTP + flavodoxin (oxidized)  (cytosol)

81. flavodoxin reductase (NADPH) (rxn08519), EC 1.18.1.2
   NADPH + H+ + flavodoxin (oxidized) ⇌ NADP + flavodoxin (reduced)  (cytosol)

82. ribonucleoside-triphosphate reductase (ATP) (flavodoxin) (rxn09235)
   ATP + flavodoxin (reduced) ⇌ H2O + dATP + flavodoxin (oxidized)  (cytosol)

83. rxn90003, EC 2.7.2.3
   H+ + dATP + 3-Phosphoglycerate ⇌ dADP + 1,3-Bisphospho-D-glycerate  (cytosol)

84. rxn90002, EC 2.7.2.3
   H+ + 3-Phosphoglycerate + dGTP ⇌ 1,3-Bisphospho-D-glycerate + dGDP  (cytosol)

85. phosphopantothenate-cysteine ligase (rxn10003), EC 6.3.2.5
   CTP + L-Cysteine + 4-phosphopantothenate → Phosphate + H+ + CDP + (R)-4'-Phosphopantothenoyl-L-cysteine  (cytosol)

86. isoheptadecanoyl-phosphatidate cytidylyltransferase (rxn10220), EC 2.7.7.41
   CTP + 1,2-diisoheptadecanoyl-sn-glycerol 3-phosphate ⇌ PPi + CDP-1,2-diisoheptadecanoylglycerol  (cytosol)

87. isoheptadecanoyl-CDPdiacylglycerol:sn-glycerol-3-phosphate 3-phosphatidyltransferase (rxn10259), EC 2.7.8.5
   Glycerol-3-phosphate + CDP-1,2-diisoheptadecanoylglycerol → CMP + Diisoheptadecanoylphosphatidylglycerophosphate  (cytosol)

88. anteisoheptadecanoyl-phosphatidate cytidylyltransferase (rxn10221), EC 2.7.7.41
   CTP + 1,2-dianteisoheptadecanoyl-sn-glycerol 3-phosphate ⇌ PPi + CDP-1,2-dianteisoheptadecanoylglycerol  (cytosol)

89. anteisoheptadecanoyl-CDPdiacylglycerol:sn-glycerol-3-phosphate 3-phosphatidyltransferase (rxn10260), EC 2.7.8.5
   Glycerol-3-phosphate + CDP-1,2-dianteisoheptadecanoylglycerol → CMP + Dianteisoheptadecanoylphosphatidylglycerophosphate  (cytosol)

90. isotetradecanoyl-phosphatidate cytidylyltransferase (rxn10222), EC 2.7.7.41
   CTP + 1,2-diisotetradecanoyl-sn-glycerol 3-phosphate ⇌ PPi + CDP-1,2-diisotetradecanoylglycerol  (cytosol)

91. isotetradecanoyl-CDPdiacylglycerol:sn-glycerol-3-phosphate 3-phosphatidyltransferase (rxn10261), EC 2.7.8.5
   Glycerol-3-phosphate + CDP-1,2-diisotetradecanoylglycerol → CMP + Diisotetradecanoylphosphatidylglycerophosphate  (cytosol)

92. isopentadecanoyl-phosphatidate cytidylyltransferase (rxn10223), EC 2.7.7.41
   CTP + 1,2-diisopentadecanoyl-sn-glycerol 3-phosphate ⇌ PPi + CDP-1,2-diisopentadecanoylglycerol  (cytosol)

93. isopentadecanoyl-CDPdiacylglycerol:sn-glycerol-3-phosphate 3-phosphatidyltransferase (rxn10262), EC 2.7.8.5
   Glycerol-3-phosphate + CDP-1,2-diisopentadecanoylglycerol → CMP + Diisopentadecanoylphosphatidylglycerophosphate  (cytosol)

94. anteisopentadecanoyl-phosphatidate cytidylyltransferase (rxn10224), EC 2.7.7.41
   CTP + 1,2-dianteisopentadecanoyl-sn-glycerol 3-phosphate ⇌ PPi + CDP-1,2-dianteisopentadecanoylglycerol  (cytosol)

95. anteisopentadecanoyl-CDPdiacylglycerol:sn-glycerol-3-phosphate 3-phosphatidyltransferase (rxn10263), EC 2.7.8.5
   Glycerol-3-phosphate + CDP-1,2-dianteisopentadecanoylglycerol → CMP + Dianteisopentadecanoylphosphatidylglycerophosphate  (cytosol)

96. isohexadecanoyl-phosphatidate cytidylyltransferase (rxn10225), EC 2.7.7.41
   CTP + 1,2-diisohexadecanoyl-sn-glycerol 3-phosphate ⇌ PPi + CDP-1,2-diisohexadecanoylglycerol  (cytosol)

97. isohexadecanoyl-CDPdiacylglycerol:sn-glycerol-3-phosphate 3-phosphatidyltransferase (rxn10264), EC 2.7.8.5
   Glycerol-3-phosphate + CDP-1,2-diisohexadecanoylglycerol → CMP + Diisohexadecanoylphosphatidylglycerophosphate  (cytosol)

98. (S)-2-Aceto-2-hydroxybutanoate pyruvate-lyase (carboxylating) (rxn03194), EC 2.2.1.6
   2-Oxobutyrate + 2-Hydroxyethyl-ThPP → TPP + 2-Aceto-2-hydroxybutanoate  (cytosol)

99. D-xylulose-5-phosphate:thiamin diphosphate (rxn04676), EC 2.2.1.1, 2.2.1.3
   TPP + D-Xylulose5-phosphate ⇌ Glyceraldehyde3-phosphate + 2-(1,2-Dihydroxyethyl)-TPP  (cytosol)

100. D-Sedoheptulose-7-phosphate:thiamin diphosphate (rxn04678), EC 2.2.1.1
   TPP + Sedoheptulose7-phosphate ⇌ ribose-5-phosphate + 2-(1,2-Dihydroxyethyl)-TPP  (cytosol)

101. ATP:D-fructose 6-phosphotransferase (rxn00547), EC 2.7.1.1, 2.7.1.4
   ATP + D-Fructose → ADP + D-fructose-6-phosphate  (cytosol)

102. Pyrophosphate:D-fructose-6-phosphate 1-phosphotransferase (rxn00551), EC 2.7.1.90
   PPi + D-fructose-6-phosphate → Phosphate + H+ + D-fructose-1,6-bisphosphate  (cytosol)

103. D-Glucose-6-phosphate ketol-isomerase (rxn00558), EC 5.3.1.9
   D-glucose-6-phosphate ⇌ D-fructose-6-phosphate  (cytosol)

104. 6-Phospho-beta-D-glucosyl-(1,4)-D-gluxose glucohydrolase (rxn00608), EC 3.2.1.86
   H2O + cellobiose 6-phoshate → D-Glucose + D-glucose-6-phosphate  (cytosol)

105. Amylomaltase (maltohexaose) (rxn08129), EC 2.4.1.25
   Maltose + Maltohexaose ⇌ D-Glucose + Maltoheptaose  (cytosol)

106. Glucokinase (rxn09502), EC 2.7.1.2
   ATP + D-Glucose → ADP + beta-D-Glucose 6-phosphate  (cytosol)

107. beta-glucosidase (methyl-alpha-D-glucoside) (rxn09978), EC 3.2.1.21
   H2O + alpha-Methyl-D-glucoside ⇌ D-Glucose + Methanol  (cytosol)

108. beta-glucosidase (rxn09979), EC 3.2.1.21
   H2O + beta-Methylglucoside ⇌ D-Glucose + Methanol  (cytosol)

109. Hydorogen-peroxide:hydrogen-peroxide oxidoreductase (rxn00427), EC 1.11.1.6, 1.11.1.7
   H2O2 + Methanol → 2 H2O + Formaldehyde  (cytosol)

110. Protein-L-glutamate-O4-methyl-ester acylhydrolase (rxn06196), EC 3.1.1.61
   H2O + Protein glutamate methyl ester ⇌ H+ + Methanol + Protein glutamate  (cytosol)

111. S-Adenosyl-L-methionine:protein-L-glutamate O-methyltransferase (rxn06195), EC 2.1.1.80
   S-Adenosyl-L-methionine + Protein glutamate → S-Adenosyl-homocysteine + Protein glutamate methyl ester  (cytosol)

112. S-Adenosyl-L-methionine:uroporphyrin-III C-methyltransferase (rxn02776), EC 2.1.1.107
   2 S-Adenosyl-L-methionine + 2 H+ + Uroporphyrin III ⇌ 2 S-Adenosyl-homocysteine + Sirohydrochlorin  (cytosol)

113. uroporphyrinogen methyltransferase (rxn09557), EC 2.1.1.107
   2 S-Adenosyl-L-methionine + UroporphyrinogenIII ⇌ 2 S-Adenosyl-homocysteine + 4 H+ + Sirohydrochlorin  (cytosol)

114. sirohydrochlorin ferrochelatase (rxn12221)
   Fe2+ + Sirohydrochlorin ⇌ 2 H+ + Siroheme  (cytosol)

115. Glycerophosphodiester glycerophosphohydrolase (rxn00622), EC 3.1.4.46
   H2O + Glycerophosphodiester → Alcohol + Glycerol-3-phosphate  (cytosol)

116. thiol-containing-reductant:hydroperoxide oxidoreductase (rxn12013), EC 1.11.1.15
   H2O + Alcohol + R-S-S-R → 2 RSH + ROOH  (cytosol)

117. thiol-containing-reductant:hydroperoxide oxidoreductase (rxn07199), EC 1.11.1.15
   2 RSH + ROOH ⇌ H2O + ROH + R-S-S-R  (cytosol)

118. G3POA_BS (rxn05269), EC 2.3.1.15
   Glycerol-3-phosphate + 0.1 Palmitoyl-CoA + 0.03 strcoa + 0.03 Myristoyl-CoA + 0.07 fa11coa + 0.17 fa12coa + 0.01 fa1coa + 0.2 fa3coa + 0.34 fa4coa + 0.05 fa6coa ⇌ CoA + 0.01 1ag3p_BS  (cytosol)

119. glycerol-3-phosphate O-acyltransferase (rxn10410), EC 2.3.1.15
   Glycerol-3-phosphate + 0.1 Palmitoyl-CoA + 0.03 strcoa + 0.03 Myristoyl-CoA + 0.07 Iso-C17:0 CoA + 0.17 Anteiso-C17:0 CoA + 0.01 Iso-C14:0 CoA + 0.2 Iso-C15:0 CoA + 0.34 Anteiso-C15:0 CoA + 0.05 Iso-C16:0 CoA ⇌ CoA + 0.01 1ag3p_BS  (cytosol)

120. glycerol-3-phosphate acyltransferase (C12:0) (rxn08546), EC 2.3.1.15
   Glycerol-3-phosphate + Dodecanoyl-ACP → ACP + 1-dodecanoyl-sn-glycerol 3-phosphate  (cytosol)

121. tetradecanoyl-ACP:[acyl-carrier-protein] transferase (rxn05457), EC 2.3.1.1
   CoA + Myristoyl-ACP ⇌ Myristoyl-CoA + ACP  (cytosol)

122. myristoyl-glycerol-3-phosphate O-acyltransferase (rxn10203), EC 2.3.1.15
   Glycerol-3-phosphate + Myristoyl-CoA → CoA + 1-tetradecanoyl-sn-glycerol 3-phosphate  (cytosol)

123. 1-tetradecanoyl-sn-glycerol 3-phosphate O-acyltransferase (n-C14:0) (rxn08084), EC 2.3.1.51
   Myristoyl-ACP + 1-tetradecanoyl-sn-glycerol 3-phosphate → ACP + 1,2-ditetradecanoyl-sn-glycerol 3-phosphate  (cytosol)

124. 1-tetradec-7-enoyl-sn-glycerol 3-phosphate O-acyltransferase (n-C14:1) (rxn08085), EC 2.3.1.51
   Tetradecenoyl-ACP + 1-tetradec-7-enoyl-sn-glycerol 3-phosphate ⇌ ACP + 1,2-ditetradec-7-enoyl-sn-glycerol 3-phosphate  (cytosol)

125. 1-octadec-7-enoyl-sn-glycerol 3-phosphate O-acyltransferase (n-C18:1) (rxn08089), EC 2.3.1.51
   Octadecenoyl-ACP + 1-octadec-11-enoyl-sn-glycerol 3-phosphate ⇌ ACP + 1,2-dioctadec-11-enoyl-sn-glycerol 3-phosphate  (cytosol)

126. glycerol-3-phosphate acyltransferase (C14:1) (rxn08548), EC 2.3.1.15
   Glycerol-3-phosphate + Tetradecenoyl-ACP ⇌ ACP + 1-tetradec-7-enoyl-sn-glycerol 3-phosphate  (cytosol)

127. glycerol-3-phosphate acyltransferase (C18:1) (rxn08552), EC 2.3.1.15
   Glycerol-3-phosphate + Octadecenoyl-ACP ⇌ ACP + 1-octadec-11-enoyl-sn-glycerol 3-phosphate  (cytosol)

128. Lysophospholipase L1 (2-acylglycerophosphotidate, n-C18:1) (periplasm) (rxn08802), EC 3.1.1.5
   H2O + 1-octadec-11-enoyl-sn-glycerol 3-phosphate → H+ + Glycerol-3-phosphate + octadecenoate  (cytosol)

129. glycerol-3-phosphate acyltransferase (C14:0) (rxn08547), EC 2.3.1.15
   Glycerol-3-phosphate + Myristoyl-ACP → ACP + 1-tetradecanoyl-sn-glycerol 3-phosphate  (cytosol)

130. Lysophospholipase L1 (2-acylglycerophosphotidate, n-C14:0) (periplasm) (rxn08797), EC 3.1.1.5
   H2O + 1-tetradecanoyl-sn-glycerol 3-phosphate → H+ + Glycerol-3-phosphate + Myristic acid  (cytosol)

131. glycerol-3-phosphate acyltransferase (C16:0) (rxn08549), EC 2.3.1.15
   Glycerol-3-phosphate + Palmitoyl-ACP → ACP + 1-hexadecanoyl-sn-glycerol 3-phosphate  (cytosol)

132. 1-hexadecanoyl-sn-glycerol 3-phosphate O-acyltransferase (n-C16:0) (rxn08086), EC 2.3.1.51
   Palmitoyl-ACP + 1-hexadecanoyl-sn-glycerol 3-phosphate → ACP + 1,2-dihexadecanoyl-sn-glycerol 3-phosphate  (cytosol)

133. Lysophospholipase L1 (2-acylglycerophosphotidate, n-C16:0) (periplasm) (rxn08799), EC 3.1.1.5
   H2O + 1-hexadecanoyl-sn-glycerol 3-phosphate → H+ + Glycerol-3-phosphate + Palmitate  (cytosol)

134. glycerol-3-phosphate acyltransferase (C16:1) (rxn08550), EC 2.3.1.15
   Glycerol-3-phosphate + Hexadecenoyl-ACP → ACP + 1-hexadec-9-enoyl-sn-glycerol 3-phosphate  (cytosol)

135. 1-hexadec-7-enoyl-sn-glycerol 3-phosphate O-acyltransferase (n-C16:1) (rxn08087), EC 2.3.1.51
   Hexadecenoyl-ACP + 1-hexadec-9-enoyl-sn-glycerol 3-phosphate → ACP + 1,2-dihexadec-9-enoyl-sn-glycerol 3-phosphate  (cytosol)

136. Lysophospholipase L1 (2-acylglycerophosphotidate, n-C16:1) (periplasm) (rxn08800), EC 3.1.1.5
   H2O + 1-hexadec-9-enoyl-sn-glycerol 3-phosphate → H+ + Glycerol-3-phosphate + hexadecenoate  (cytosol)

137. glycerol-3-phosphate acyltransferase (C18:0) (rxn08551), EC 2.3.1.15
   Glycerol-3-phosphate + Octadecanoyl-ACP → ACP + 1-octadecanoyl-sn-glycerol 3-phosphate  (cytosol)

138. 1-octadecanoyl-sn-glycerol 3-phosphate O-acyltransferase (n-C18:0) (rxn08088), EC 2.3.1.51
   Octadecanoyl-ACP + 1-octadecanoyl-sn-glycerol 3-phosphate → ACP + 1,2-dioctadecanoyl-sn-glycerol 3-phosphate  (cytosol)

139. Lysophospholipase L1 (2-acylglycerophosphotidate, n-C18:0) (periplasm) (rxn08801), EC 3.1.1.5
   H2O + 1-octadecanoyl-sn-glycerol 3-phosphate → H+ + Glycerol-3-phosphate + ocdca  (cytosol)

140. palmitoyl-glycerol-3-phosphate O-acyltransferase (rxn10202), EC 2.3.1.15
   Glycerol-3-phosphate + Palmitoyl-CoA → CoA + 1-hexadecanoyl-sn-glycerol 3-phosphate  (cytosol)

141. palmitoyl-1-acylglycerol-3-phosphate O-acyltransferase (rxn10211), EC 2.3.1.51
   Palmitoyl-CoA + 1-hexadecanoyl-sn-glycerol 3-phosphate → CoA + 1,2-dihexadecanoyl-sn-glycerol 3-phosphate  (cytosol)

142. isoheptadecanoyl-glycerol-3-phosphate O-acyltransferase (rxn10205), EC 2.3.1.15
   Glycerol-3-phosphate + fa11coa → CoA + 1-isoheptadecanoyl-sn-glycerol 3-phosphate  (cytosol)

143. isoheptadecanoyl-1-acylglycerol-3-phosphate O-acyltransferase (rxn10214), EC 2.3.1.51
   fa11coa + 1-isoheptadecanoyl-sn-glycerol 3-phosphate → CoA + 1,2-diisoheptadecanoyl-sn-glycerol 3-phosphate  (cytosol)

144. anteisoheptadecanoyl-glycerol-3-phosphate O-acyltransferase (rxn10206), EC 2.3.1.15
   Glycerol-3-phosphate + fa12coa → CoA + 1-anteisoheptadecanoyl-sn-glycerol 3-phosphate  (cytosol)